iMA1267 (SBGlab/SBG_GEMs): Alternate Carbon Metabolism
Organism: an organism or community that the file does not name
52 reactions and 60 genes.
The model file names no subsystems; reactions are grouped by the subsystem or pathway that their identifiers have in BiGG, VMH, KEGG or MetaCyc, so a group may be only a fragment of its pathway.

reaction | equation | compartment | EC | gene rule | PMID
A5PISO: arabinose 5 phosphate isomerase | D Ribulose 5 phosphate ⇌ D Arabinose 5 phosphate | cytosol | 5.3.1.13 | ORM49308.1 [ORM49308_._1] | -
ADNUC: adenosine hydrolase | Adenosine + H2O → Adenine + D Ribose | cytosol | 3.2.2.1, 3.2.2.7, 3.2.2.8 | ORM49858.1 [ORM49858_._1] | -
RBK: ribokinase | ATP + D Ribose → ADP + H + alpha D Ribose 5 phosphate | cytosol | 2.7.1.15 | ORM49860.1 [ORM49860_._1] | -
PPM: phosphopentomutase | alpha D Ribose 1 phosphate ⇌ alpha D Ribose 5 phosphate | cytosol | 5.4.2, 5.4.2.2, 5.4.2.7 | ORM47449.1 [ORM47449_._1] | -
ALCD19: alcohol dehydrogenase glycerol | D Glyceraldehyde + H + Nicotinamide adenine dinucleotide reduced ⇌ Glycerol + NAD+ | cytosol | 1.1.1.21, 1.1.1.72 | ORM47196.1 [ORM47196_._1] or ORM49342.1 [ORM49342_._1] or ORM49056.1 [ORM49056_._1] | -
GLYK: glycerol kinase | ATP + Glycerol → ADP + Glycerol 3 phosphate + H | cytosol | 2.7.1.30 | ORM46481.1 [ORM46481_._1] | -
G3PD2: glycerol 3 phosphate dehydrogenase NADP | Glycerol 3 phosphate + NADP+ ⇌ Dihydroxyacetone phosphate + H + Nicotinamide adenine dinucleotide phosphate reduced | cytosol | 1.1.1.94 | ORM50157.1 [ORM50157_._1] | -
ALDD2x: aldehyde dehydrogenase acetaldehyde NAD | Acetaldehyde + H2O + NAD+ → Acetate + 2 H + Nicotinamide adenine dinucleotide reduced | cytosol | 1.2.1.3, 1.2.1.5 | ORM44600.1 [ORM44600_._1] or ORM47196.1 [ORM47196_._1] or ORM49342.1 [ORM49342_._1] | -
ALLTAMH: allantoate amidohydrolase | Allantoate + 2 H2O + 2 H → CO2 + 2 Ammonium + Ureidoglycolate | cytosol | 3.5.3.9 | ORM45856.1 [ORM45856_._1] or ORM45366.1 [ORM45366_._1] | -
CYTDH: Cytidine hydrolase | Cytidine + H2O → Cytosine + D Ribose | cytosol | 3.2.2.3, 3.2.2.8 | ORM49858.1 [ORM49858_._1] | -
DDGLK: 2 dehydro 3 deoxygluconokinase | 2 Dehydro 3 deoxy D gluconate + ATP → 2 Dehydro 3 deoxy D gluconate 6 phosphate + ADP + H | cytosol | 2.7.1.178, 2.7.1.45 | ORM44646.1 [ORM44646_._1] | -
DHACOAH: 2 3 dehydroadipyl CoA hydratase | 2 3 dehydroadipyl CoA + H2O ⇌ 3S 3 Hydroxyadipyl CoA | cytosol | 4.2.1.17 | ORM48284.1 [ORM48284_._1] | -
HADPCOADH3: 3 hydroxyadipyl CoA dehydrogenase NAD | 3S 3 Hydroxyadipyl CoA + NAD+ ⇌ H + Nicotinamide adenine dinucleotide reduced + 3 Oxoadipyl CoA | cytosol | 1.1.1.157, 1.1.1.35 | ORM48283.1 [ORM48283_._1] | -
FRUK: fructose 1 phosphate kinase | ATP + D Fructose 1 phosphate → ADP + D Fructose 1 6 bisphosphate + H | cytosol | 2.7.1.56 | ORM49380.1 [ORM49380_._1] | -
G2PP: glycerol 2 phosphate phosphatase | Glycerol 2 phosphate + H2O → Glycerol + Phosphate | cytosol | 3.1.3.19 | ORM46391.1 [ORM46391_._1] | -
GALCTD: galactarate dehydratase | D Galactarate → 5 Dehydro 4 deoxy D glucarate + H2O | cytosol | 4.2.1.42 | ORM49340.1 [ORM49340_._1] | -
GGGABAH: gamma glutamyl gamma aminobutyric acid hydrolase | gamma glutamyl gamma aminobutyric acid + H2O → 4 Aminobutanoate + L Glutamate | cytosol | 3.5.1.94 | ORM47575.1 [ORM47575_._1] or ORM50062.1 [ORM50062_._1] | -
GGPTRCS: gamma glutamyl putrescine synthase | ATP + L Glutamate + Putrescine → ADP + gamma glutamyl putrescine + H + Phosphate | cytosol | 6.3.1.11 | ORM44472.1 [ORM44472_._1] or ORM46757.1 [ORM46757_._1] or ORM45307.1 [ORM45307_._1] or ORM47576.1 [ORM47576_._1] or ORM47574.1 [ORM47574_._1] | -
GGPTRCO: gamma glutamyl putrescine oxidase | gamma glutamyl putrescine + H2O + O2 → gamma glutamyl gamma butyraldehyde + Hydrogen peroxide + Ammonium | cytosol | - | ORM49878.1 [ORM49878_._1] or ORM44474.1 [ORM44474_._1] or ORM45306.1 [ORM45306_._1] or ORM47462.1 [ORM47462_._1] | -
GLCRD: glucarate dehydratase | D Glucarate → 5 Dehydro 4 deoxy D glucarate + H2O | cytosol | 4.2.1.40 | ORM45999.1 [ORM45999_._1] | -
GNK: gluconokinase | ATP + D Gluconate → 6 Phospho D gluconate + ADP + H | cytosol | 2.7.1.12 | ORM46678.1 [ORM46678_._1] | -
HPYRI: hydroxypyruvate isomerase | Hydroxypyruvate ⇌ 2 Hydroxy 3 oxopropanoate | cytosol | 5.3.1.22 | ORM50207.1 [ORM50207_._1] | -
TRSARr: tartronate semialdehyde reductase | 2 Hydroxy 3 oxopropanoate + H + Nicotinamide adenine dinucleotide reduced ⇌ R Glycerate + NAD+ | cytosol | 1.1.1, 1.1.1.60 | ORM50208.1 [ORM50208_._1] | -
HPYRRy: Hydroxypyruvate reductase NADPH | H + Hydroxypyruvate + Nicotinamide adenine dinucleotide phosphate reduced → R Glycerate + NADP+ | cytosol | 1.1.1, 1.1.1.79, 1.1.1.81 | ORM50209.1 [ORM50209_._1] | -
LCADi: lactaldehyde dehydrogenase | H2O + L Lactaldehyde + NAD+ → 2 H + L Lactate + Nicotinamide adenine dinucleotide reduced | cytosol | 1.2.1.22 | ORM47196.1 [ORM47196_._1] or ORM49342.1 [ORM49342_._1] | -
MBCOAi: 3 Methylbutanoyl CoA acceptor 2 3 oxidoreductase | FAD + Isovaleryl CoA → 3 Methylbut 2 enoyl CoA + FADH2 | cytosol | 1.3.8.4, 1.3.8.7, 1.3.99.10 | ORM46076.1 [ORM46076_._1] | -
MCITS: 2 methylcitrate synthase | H2O + Oxaloacetate + Propanoyl CoA → 2 Methylcitrate + CoA + H | cytosol | 2.3.3.5 | ORM50038.1 [ORM50038_._1] | -
MCITD: 2 methylcitrate dehydratase | 2 Methylcitrate → cis 2 Methylaconitate + H2O | cytosol | 4.2.1.79 | ORM50035.1 [ORM50035_._1] | -
MICITDr: 2 methylisocitrate dehydratase | cis 2 Methylaconitate + H2O ⇌ methylisocitrate | cytosol | 4.2.1.99 | ORM49968.1 [ORM49968_._1] | -
MCITL2: methylisocitrate lyase | methylisocitrate ⇌ Pyruvate + Succinate | cytosol | 4.1.3.30 | ORM50039.1 [ORM50039_._1] | -
PPCSCT: Propanoyl CoA succinate CoA transferase | Propanoyl CoA + Succinate → Propionate n C30 + Succinyl CoA | cytosol | 2.8.3.1 | ORM47864.1 [ORM47864_._1] | -
MOTS1: maltooligosyltrehalose synthase maltotetraose | Maltotetraose → maltosyltrehalose | cytosol | - | ORM44926.1 [ORM44926_._1] | -
MOTH1: maltooligosyltrehalose trehalohydrolase maltosyltrehalose | H2O + maltosyltrehalose → Maltose + Trehalose | cytosol | - | ORM44928.1 [ORM44928_._1] | -
MTI: maltose trehalose isomerase | Trehalose ⇌ Maltose | cytosol | 5.4.99.16 | ORM45062.1 [ORM45062_._1] | -
PGLYCP: Phosphoglycolate phosphatase | 2 Phosphoglycolate + H2O → Glycolate + Phosphate | cytosol | 3.1.3.18 | ORM47843.1 [ORM47843_._1] or ORM46915.1 [ORM46915_._1] | -
PGMT: phosphoglucomutase | D Glucose 1 phosphate ⇌ D Glucose 6 phosphate | cytosol | 5.4.2.2, 5.4.2.5, 5.4.2.8 | ORM47449.1 [ORM47449_._1] or ORM44571.1 [ORM44571_._1] | -
PMANM: phosphomannomutase | D Mannose 1 phosphate ⇌ D Mannose 6 phosphate | cytosol | 5.4.2.8 | ORM47449.1 [ORM47449_._1] | -
MAN6PI: mannose 6 phosphate isomerase | D Mannose 6 phosphate ⇌ D Fructose 6 phosphate | cytosol | 5.3.1.8 | ORM49223.1 [ORM49223_._1] or ORM47361.1 [ORM47361_._1] | -
PTA2: Phosphate acetyltransferase | Phosphate + Propanoyl CoA → CoA + Propanoyl phosphate | cytosol | 2.3.1.222, 2.3.1.8 | ORM49291.1 [ORM49291_._1] | -
TAUDO: Taurine dioxygenase | 2 Oxoglutarate + O2 + Taurine → Aminoacetaldehyde + CO2 + H + Sulfite + Succinate | cytosol | 1.14.11.17 | ORM48374.1 [ORM48374_._1] or ORM48501.1 [ORM48501_._1] | -
UDPG4E: UDPglucose 4 epimerase | UDPglucose ⇌ UDPgalactose | cytosol | 5.1.3.2 | ORM47203.1 [ORM47203_._1] | -
URIH: Uridine hydrolase | H2O + Uridine → D Ribose + Uracil | cytosol | 3.2.2.3 | ORM49858.1 [ORM49858_._1] | -
VCOAD: acyl CoA dehydrogenase pentanoyl CoA | FAD + Pentanoyl CoA ⇌ FADH2 + Pent 2 enoyl CoA | cytosol | - | ORM50131.1 [ORM50131_._1] or ORM44826.1 [ORM44826_._1] | -
AGDC: N-acetylglucosamine-6-phosphate deacetylase | N-Acetyl-D-glucosamine 6-phosphate + H2O → Acetate + D Glucosamine 6 phosphate | cytosol | 3.5.1.25 | ORM49165.1 [ORM49165_._1] | -
R1PK: ribose 1 phosphokinase | ATP + alpha D Ribose 1 phosphate → ADP + H + D Ribose 1 5 bisphosphate | cytosol | - | - | -
R15BPK: ribose 1 5 bisphosphokinase | ATP + D Ribose 1 5 bisphosphate → ADP + 5 Phospho alpha D ribose 1 diphosphate | cytosol | 2.7.4.23 | ORM46748.1 [ORM46748_._1] | -
MALDDH: D-malate dehydrogenase | D-malate + NAD+ → CO2 + Nicotinamide adenine dinucleotide reduced + Pyruvate | cytosol | 1.1.1.83 | ORM44491.1 [ORM44491_._1] | -
TRE6PH: Trehalose-6-phosphate hydrolase | H2O + Alpha,alpha-Trehalose 6-phosphate → D Glucose 6 phosphate + D Glucose | cytosol | 3.2.1.122, 3.2.1.93 | OMR46425.1 [OMR46425_._1] | -
FFSD: Beta-fructofuranosidase | H2O + Sucrose 6-phosphate → Fructose + D Glucose 6 phosphate | cytosol | 3.2.1.26 | - | -
INOD: myo-inositol_2-dehydrogenase | myo Inositol + NADP+ ⇌ 2-Inosose + H + Nicotinamide adenine dinucleotide phosphate reduced | cytosol | - | ORM45412_._1 | -
2INSD: 2-Inosose dehydratase | 2-Inosose → D-2,3-Diketo 4-deoxy-epi-inositol + H2O | cytosol | 4.2.1.44 | ORM45407_._1 | -
D5KGPA: 2-Deoxy-5-keto-D-gluconate 6-phosphate aldolase | 5-dehydro-2-deoxy-D-gluconate 6-phosphate → Dihydroxyacetone phosphate + Malonate semialdehyde | cytosol | 4.1.2.29 | - | -